BT (cumbof/muODE): LWP-GS
Organism: an organism or community that the file does not name
3 reactions and 2 genes.

1. Formate:tetrahydrofolate ligase (ADP-forming) (rxn00690_c0), EC 6.3.4.3
   ATP + Formate + Tetrahydrofolate → ADP + Phosphate + 10-Formyltetrahydrofolate  (cytosol)
   Genes: CP092641_1_3454

2. 5,10-Methenyltetrahydrofolate 5-hydrolase(decyclizing) (rxn01211_c0), EC 3.5.4.9
   H2O + 5-10-Methenyltetrahydrofolate ⇌ H+ + 10-Formyltetrahydrofolate  (cytosol)
   Genes: CP092641_1_4344

3. 5,10-methylenetetrahydrofolate:NADP+ oxidoreductase (rxn00907_c0), EC 1.5.1.5
   NADP + 5-10-Methylenetetrahydrofolate ⇌ NADPH + 5-10-Methenyltetrahydrofolate  (cytosol)
   Genes: CP092641_1_4344

Genes: CP092641_1_3454, CP092641_1_4344